Folate biosynthesis - Mannheimia haemolytica D153
KEGG pathway mhae00790
Organism: Mannheimia haemolytica D153 (Prokaryotes > Bacteria > other Gammaproteobacteria > Mannheimia)
The steps and any description are KEGG's general ones. This genome's genes are matched to them by orthology.
Class: Metabolism > Metabolism of cofactors and vitamins

Tetrahydrofolate biosynthesis, GTP => THF (module M00126, complete in this genome)
Step 1: GTP => Formamidopyrimidine nucleoside triphosphate. GTP + H2O <=> Formamidopyrimidine nucleoside triphosphate (R00428, EC 3.5.4.16). Catalysed by GTP cyclohydrolase IA: F382_03785.
Step 2: Formamidopyrimidine nucleoside triphosphate => 2,5-Diaminopyrimidine nucleoside triphosphate. Formamidopyrimidine nucleoside triphosphate + H2O <=> 2,5-Diaminopyrimidine nucleoside triphosphate + Formate (R05046, EC 3.5.4.16). Catalysed by GTP cyclohydrolase IA: F382_03785.
Step 3: 2,5-Diaminopyrimidine nucleoside triphosphate <=> 2,5-Diamino-6-(5'-triphosphoryl-3',4'-trihydroxy-2'-oxopentyl)-amino-4-oxopyrimidine (R05048, EC 3.5.4.16). Catalysed by GTP cyclohydrolase IA: F382_03785.
Step 4: 2,5-Diamino-6-(5'-triphosphoryl-3',4'-trihydroxy-2'-oxopentyl)-amino-4-oxopyrimidine => 7,8-Dihydroneopterin 3'-triphosphate. 7,8-Dihydroneopterin 3'-triphosphate + H2O <=> 2,5-Diamino-6-(5'-triphosphoryl-3',4'-trihydroxy-2'-oxopentyl)-amino-4-oxopyrimidine (R04639, EC 3.5.4.16). Catalysed by GTP cyclohydrolase IA: F382_03785.
Step 5: 7,8-Dihydroneopterin 3'-triphosphate => Dihydroneopterin phosphate. 7,8-Dihydroneopterin 3'-triphosphate + H2O <=> Dihydroneopterin phosphate + Diphosphate (R04638, EC 3.6.1.67). Catalysed by dihydroneopterin triphosphate diphosphatase: nudB (F382_10770).
Step 6: Dihydroneopterin phosphate => 7,8-Dihydroneopterin. Reaction R04621. No gene is listed for this step.
Step 7: 7,8-Dihydroneopterin => 6-(Hydroxymethyl)-7,8-dihydropterin. 7,8-Dihydroneopterin <=> Glycolaldehyde + 6-(Hydroxymethyl)-7,8-dihydropterin (R03504, EC 4.1.2.25). Catalysed by 7,8-dihydroneopterin aldolase/epimerase/oxygenase: folB (F382_03740).
Step 8: 6-(Hydroxymethyl)-7,8-dihydropterin => 6-Hydroxymethyl-7,8-dihydropterin diphosphate. ATP + 6-(Hydroxymethyl)-7,8-dihydropterin <=> AMP + 6-Hydroxymethyl-7,8-dihydropterin diphosphate (R03503, EC 2.7.6.3). Catalysed by 2-amino-4-hydroxy-6-hydroxymethyldihydropteridine diphosphokinase: F382_04520.
Step 9: From the product of step 7: 6-(Hydroxymethyl)-7,8-dihydropterin => Dihydropteroate. 6-(Hydroxymethyl)-7,8-dihydropterin + 4-Aminobenzoate <=> Dihydropteroate + H2O (R03066, EC 2.5.1.15). Catalysed by dihydropteroate synthase: folP (F382_06390).
Step 10: From the product of step 8: 6-Hydroxymethyl-7,8-dihydropterin diphosphate => Dihydropteroate. 6-Hydroxymethyl-7,8-dihydropterin diphosphate + 4-Aminobenzoate <=> Diphosphate + Dihydropteroate (R03067, EC 2.5.1.15). Catalysed by dihydropteroate synthase: folP.
Step 11: Dihydropteroate => Dihydrofolate. ATP + Dihydropteroate + L-Glutamate <=> ADP + Orthophosphate + Dihydrofolate (R02237, EC 6.3.2.12, 6.3.2.17). Catalysed by dihydrofolate synthase / folylpolyglutamate synthase: F382_01485.
Step 12: Dihydrofolate <=> Tetrahydrofolate. Tetrahydrofolate + NAD+ <=> Dihydrofolate + NADH + H+ (R00936, EC 1.5.1.3). Catalysed by dihydrofolate reductase: F382_12910. Alternatively: Tetrahydrofolate + NADP+ <=> Dihydrofolate + NADPH + H+ (R00939, EC 1.5.1.3). Catalysed by dihydrofolate reductase: F382_12910.

PreQ1 biosynthesis, GTP => 7-Aminomethyl-7-deazaguanine (module M00988, complete in this genome)
Step 1: GTP => Formamidopyrimidine nucleoside triphosphate. Reaction R00428 (F382_03785), as in step 1 of module M00126.
Step 2: Formamidopyrimidine nucleoside triphosphate => 2,5-Diaminopyrimidine nucleoside triphosphate. Reaction R05046 (F382_03785), as in step 2 of module M00126.
Step 3: 2,5-Diaminopyrimidine nucleoside triphosphate => 2,5-Diamino-6-(5'-triphosphoryl-3',4'-trihydroxy-2'-oxopentyl)-amino-4-oxopyrimidine. Reaction R05048 (F382_03785), as in step 3 of module M00126.
Step 4: 2,5-Diamino-6-(5'-triphosphoryl-3',4'-trihydroxy-2'-oxopentyl)-amino-4-oxopyrimidine => 7,8-Dihydroneopterin 3'-triphosphate. Reaction R04639 (F382_03785), as in step 4 of module M00126.
Step 5: 7,8-Dihydroneopterin 3'-triphosphate => 6-Carboxy-5,6,7,8-tetrahydropterin. 7,8-Dihydroneopterin 3'-triphosphate + H2O <=> 6-Carboxy-5,6,7,8-tetrahydropterin + Acetaldehyde + Triphosphate (R09959, EC 4.1.2.50). Catalysed by 6-pyruvoyltetrahydropterin/6-carboxytetrahydropterin synthase: F382_04145.
Step 6: 6-Carboxy-5,6,7,8-tetrahydropterin => 7-Carboxy-7-carbaguanine. 6-Carboxy-5,6,7,8-tetrahydropterin <=> 7-Carboxy-7-carbaguanine + Ammonia (R10002, EC 4.3.99.3). Catalysed by 7-carboxy-7-deazaguanine synthase: F382_04140.
Step 7: 7-Carboxy-7-carbaguanine => 7-Cyano-7-carbaguanine. 2 ATP + Ammonia + 7-Carboxy-7-carbaguanine <=> 2 AMP + 2 Diphosphate + 7-Cyano-7-carbaguanine (R09978, EC 6.3.4.20). Catalysed by 7-cyano-7-deazaguanine synthase: F382_04150.
Step 8: 7-Cyano-7-carbaguanine => 7-Aminomethyl-7-carbaguanine. 7-Aminomethyl-7-carbaguanine + 2 NADP+ <=> 7-Cyano-7-carbaguanine + 2 NADPH + 2 H+ (R07605, EC 1.7.1.13). Catalysed by 7-cyano-7-deazaguanine reductase: queF (F382_12405).

Molybdenum cofactor biosynthesis, GTP => molybdenum cofactor (module M00880, complete in this genome)
Step 1: GTP => (8S)-3',8-Cyclo-7,8-dihydroguanosine 5'-triphosphate. GTP + S-Adenosyl-L-methionine + Reduced acceptor <=> (8S)-3',8-Cyclo-7,8-dihydroguanosine 5'-triphosphate + 5'-Deoxyadenosine + L-Methionine + Acceptor (R09394, EC 4.1.99.22). Catalysed by GTP 3',8-cyclase: F382_01450.
Step 2: (8S)-3',8-Cyclo-7,8-dihydroguanosine 5'-triphosphate => Precursor Z. (8S)-3',8-Cyclo-7,8-dihydroguanosine 5'-triphosphate + H2O <=> Precursor Z + Diphosphate (R11372, EC 4.6.1.17). Catalysed by cyclic pyranopterin monophosphate synthase: moaC (F382_01455).
Step 3: Precursor Z => Molybdopterin. Precursor Z + 2 Thiocarboxy-[sulfur-carrier protein] <=> Molybdopterin + 2 Sulfur-carrier protein (R09395, EC 2.8.1.12). Catalysed by molybdopterin synthase catalytic subunit: moaE (F382_01465).
Step 4: Molybdopterin => Adenylated molybdopterin. ATP + Molybdopterin <=> Diphosphate + Adenylated molybdopterin (R09726, EC 2.7.7.75). Catalysed by molybdopterin adenylyltransferase: mogA (F382_07145).
Step 5: Adenylated molybdopterin => Molybdoenzyme molybdenum cofactor. Adenylated molybdopterin + Molybdate <=> Molybdoenzyme molybdenum cofactor + AMP + H2O (R09735, EC 2.10.1.1). Catalysed by molybdopterin molybdotransferase: F382_03225.

Further reactions
- GTP => 2,5-Diamino-6-(5-phospho-D-ribosylamino)pyrimidin-4(3H)-one. GTP + 4 H2O <=> Formate + 2,5-Diamino-6-(5-phospho-D-ribosylamino)pyrimidin-4(3H)-one + 2 Orthophosphate (R00425, EC 3.5.4.25). Catalysed by 3,4-dihydroxy 2-butanone 4-phosphate synthase / GTP cyclohydrolase II: F382_12140.
- 7,8-Dihydroneopterin 3'-triphosphate => 6-Pyruvoyltetrahydropterin. 7,8-Dihydroneopterin 3'-triphosphate <=> 6-Pyruvoyltetrahydropterin + Triphosphate (R04286, EC 4.2.3.12). Catalysed by 6-pyruvoyltetrahydropterin/6-carboxytetrahydropterin synthase: F382_04145.
- 7,8-Dihydroneopterin => 7,8-Dihydroxanthopterin. 7,8-Dihydroneopterin + Oxygen <=> 7,8-Dihydroxanthopterin + Formate + Glycolaldehyde (R11037, EC 1.13.11.81). Catalysed by 7,8-dihydroneopterin aldolase/epimerase/oxygenase: folB.
- 7,8-Dihydroneopterin <=> 7,8-Dihydromonapterin (R11073, EC 5.1.99.8). Catalysed by 7,8-dihydroneopterin aldolase/epimerase/oxygenase: folB.
- Dihydrofolate <=> Folate. Dihydrofolate + NAD+ <=> Folate + NADH + H+ (R02235, EC 1.5.1.3). Catalysed by dihydrofolate reductase: F382_12910.
- Folate => Tetrahydrofolate. Tetrahydrofolate + 2 NAD+ <=> Folate + 2 NADH + 2 H+ (R00937, EC 1.5.1.3). Catalysed by dihydrofolate reductase: F382_12910.
- Tetrahydrofolate <=> THF-L-glutamate. ATP + Tetrahydrofolate + L-Glutamate <=> ADP + Orthophosphate + THF-L-glutamate (R00942, EC 6.3.2.17). Catalysed by dihydrofolate synthase / folylpolyglutamate synthase: F382_01485.
- Folate => Tetrahydrofolate. Tetrahydrofolate + 2 NADP+ <=> Folate + 2 NADPH + 2 H+ (R00940, EC 1.5.1.3). Catalysed by dihydrofolate reductase: F382_12910.
- Dihydrofolate <=> Folate. Dihydrofolate + NADP+ <=> Folate + NADPH + H+ (R02236, EC 1.5.1.3). Catalysed by dihydrofolate reductase: F382_12910.
- 7,8-Dihydrobiopterin => Tetrahydrobiopterin. Tetrahydrobiopterin + NADP+ <=> 7,8-Dihydrobiopterin + NADPH + H+ (R11765, EC 1.5.1.3). Catalysed by dihydrofolate reductase: F382_12910.
- Molybdoenzyme molybdenum cofactor => Guanylyl molybdenum cofactor. Molybdoenzyme molybdenum cofactor + GTP <=> Guanylyl molybdenum cofactor + Diphosphate (R11581, EC 2.7.7.77). Catalysed by molybdopterin-guanine dinucleotide biosynthesis protein: F382_12475, F382_09875.
- Chorismate => 4-Amino-4-deoxychorismate. Chorismate + L-Glutamine <=> 4-Amino-4-deoxychorismate + L-Glutamate (R01716, EC 2.6.1.85). Catalysed by para-aminobenzoate synthetase component II: F382_04980; para-aminobenzoate synthetase component I: F382_04990.
- 4-Amino-4-deoxychorismate => 4-Aminobenzoate. 4-Amino-4-deoxychorismate <=> 4-Aminobenzoate + Pyruvate (R05553, EC 4.1.3.38). Catalysed by 4-amino-4-deoxychorismate lyase: F382_04995.
- THF-polyglutamate <=> THF-polyglutamate. ATP + THF-polyglutamate(n) + L-Glutamate <=> ADP + Orthophosphate + THF-polyglutamate(n+1) (R04241, EC 6.3.2.17). Catalysed by dihydrofolate synthase / folylpolyglutamate synthase: F382_01485.

Modules complete in this genome
- Tetrahydrofolate biosynthesis, GTP => THF (M00126)
- Molybdenum cofactor biosynthesis, GTP => molybdenum cofactor (M00880)
- PreQ1 biosynthesis, GTP => 7-Aminomethyl-7-deazaguanine (M00988)
